# Amino sugar and nucleotide sugar metabolism - Vibrio cholerae O27 10432-62
KEGG pathway vcz00520
Organism: Vibrio cholerae O27 10432-62 (Prokaryotes > Bacteria > other Gammaproteobacteria > Vibrio)
The steps and any description are KEGG's general ones. This genome's genes are matched to them by orthology.
Class: Metabolism > Glycan biosynthesis and metabolism

[UDP-MurNAc biosynthesis, Fru-6P => UDP-MurNAc (module M00995, complete in this genome)]
Step 1: D-Fructose 6-phosphate => D-Glucosamine 6-phosphate. L-Glutamine + D-Fructose 6-phosphate <=> L-Glutamate + D-Glucosamine 6-phosphate (R00768, EC 2.6.1.16). Catalysed by glutamine---fructose-6-phosphate transaminase (isomerizing): glmS (VAB027_3336).
Step 2: D-Glucosamine 6-phosphate <=> alpha-D-Glucosamine 1-phosphate. alpha-D-Glucosamine 1-phosphate <=> D-Glucosamine 6-phosphate (R02060, EC 5.4.2.10). Catalysed by phosphoglucosamine mutase: glmM (VAB027_3210).
Step 3: alpha-D-Glucosamine 1-phosphate => N-Acetyl-alpha-D-glucosamine 1-phosphate. Acetyl-CoA + alpha-D-Glucosamine 1-phosphate <=> CoA + N-Acetyl-alpha-D-glucosamine 1-phosphate (R05332, EC 2.3.1.157). Catalysed by bifunctional UDP-N-acetylglucosamine pyrophosphorylase / glucosamine-1-phosphate N-acetyltransferase: glmU (VAB027_3716).
Step 4: N-Acetyl-alpha-D-glucosamine 1-phosphate => UDP-N-acetyl-alpha-D-glucosamine. UTP + N-Acetyl-alpha-D-glucosamine 1-phosphate <=> Diphosphate + UDP-N-acetyl-alpha-D-glucosamine (R00416, EC 2.7.7.23). Catalysed by bifunctional UDP-N-acetylglucosamine pyrophosphorylase / glucosamine-1-phosphate N-acetyltransferase: glmU.
Step 5: UDP-N-acetyl-alpha-D-glucosamine => UDP-N-acetyl-3-(1-carboxyvinyl)-D-glucosamine. Phosphoenolpyruvate + UDP-N-acetyl-alpha-D-glucosamine <=> UDP-N-acetyl-3-(1-carboxyvinyl)-D-glucosamine + Orthophosphate (R00660, EC 2.5.1.7). Catalysed by UDP-N-acetylglucosamine 1-carboxyvinyltransferase: murA (VAB027_1350).
Step 6: UDP-N-acetyl-3-(1-carboxyvinyl)-D-glucosamine => UDP-N-acetylmuramate. UDP-N-acetylmuramate + NAD+ <=> UDP-N-acetyl-3-(1-carboxyvinyl)-D-glucosamine + NADH + H+ (R03191, EC 1.3.1.98). Catalysed by UDP-N-acetylmuramate dehydrogenase: murB (VAB027_3528). Alternatively: UDP-N-acetylmuramate + NADP+ <=> UDP-N-acetyl-3-(1-carboxyvinyl)-D-glucosamine + NADPH + H+ (R03192, EC 1.3.1.98). Catalysed by UDP-N-acetylmuramate dehydrogenase: murB.

[UDP-Gal biosynthesis, Gal => UDP-Gal (module M00554, complete in this genome)]
Step 1: alpha-D-Galactose => alpha-D-Galactose 1-phosphate. ATP + alpha-D-Galactose <=> ADP + alpha-D-Galactose 1-phosphate (R01092, EC 2.7.1.6). Catalysed by galactokinase: galK (VAB027_2240).
Step 2: alpha-D-Galactose 1-phosphate <=> UDP-alpha-D-galactose. UDP-glucose + alpha-D-Galactose 1-phosphate <=> D-Glucose 1-phosphate + UDP-alpha-D-galactose (R00955, EC 2.7.7.12). Catalysed by UDPglucose--hexose-1-phosphate uridylyltransferase: galT (VAB027_2241).

[UDP-Glc biosynthesis, Glc => UDP-Glc (module M00549, partly present)]
Step 1: alpha-D-Glucose => alpha-D-Glucose 6-phosphate. Reaction R01786 or R02189. No gene is listed for this step.
Step 2: alpha-D-Glucose 6-phosphate <=> D-Glucose 1-phosphate. D-Glucose 1-phosphate <=> alpha-D-Glucose 6-phosphate (R00959, EC 5.4.2.2). Catalysed by phosphoglucomutase: pgm (VAB027_2731).
Step 3: D-Glucose 1-phosphate <=> UDP-glucose. UTP + D-Glucose 1-phosphate <=> Diphosphate + UDP-glucose (R00289, EC 2.7.7.9). Catalysed by UTP--glucose-1-phosphate uridylyltransferase: galU (VAB027_3436).

[Further reactions]
  1,6-Anhydro-N-acetyl-beta-muramate => N-Acetylmuramic acid 6-phosphate. ATP + 1,6-Anhydro-N-acetyl-beta-muramate + H2O <=> ADP + N-Acetylmuramic acid 6-phosphate (R12755, EC 2.7.1.170). Catalysed by anhydro-N-acetylmuramic acid kinase: VAB027_3157.
  UDP-glucose => UDP-glucuronate. UDP-glucose + H2O + 2 NAD+ <=> UDP-glucuronate + 2 NADH + 2 H+ (R00286, EC 1.1.1.22). Catalysed by UDPglucose 6-dehydrogenase: VAB027_397.
  N-Acetyl-D-glucosamine => N-Acetyl-D-glucosamine 6-phosphate. ATP + N-Acetyl-D-glucosamine <=> ADP + N-Acetyl-D-glucosamine 6-phosphate (R01201, EC 2.7.1.59). Catalysed by N-acetylglucosamine kinase: VAB027_2175.
  D-Mannose 6-phosphate <=> D-Mannose 1-phosphate (R01818, EC 5.4.2.8). Catalysed by phosphomannomutase: VAB027_1090.
  UDP-glucose <=> UDP-alpha-D-galactose (R00291, EC 5.1.3.2). Catalysed by UDP-glucose 4-epimerase: galE (VAB027_402).
  D-Glucosamine 6-phosphate => D-Fructose 6-phosphate. D-Glucosamine 6-phosphate + H2O <=> D-Fructose 6-phosphate + Ammonia (R00765, EC 3.5.99.6). Catalysed by glucosamine-6-phosphate deaminase: nagB (VAB027_1106).
  UDP-N-acetyl-alpha-D-glucosamine <=> UDP-N-acetyl-D-mannosamine (R00420, EC 5.1.3.14). Catalysed by UDP-N-acetylglucosamine 2-epimerase (non-hydrolysing): VAB027_1608.
  Chitin => N-Acetyl-D-glucosamine. Chitin + H2O <=> N-Acetyl-D-glucosamine + Chitin (R01206, EC 3.2.1.14). Catalysed by chitinase: VAB027_2592.
  N-Acetyl-D-mannosamine => N-Acetyl-D-mannosamine 6-phosphate. ATP + N-Acetyl-D-mannosamine <=> ADP + N-Acetyl-D-mannosamine 6-phosphate (R02705, EC 2.7.1.60). Catalysed by N-acylmannosamine kinase: nanK (VAB027_2454).
  N-Acetyl-D-mannosamine 6-phosphate <=> N-Acetyl-D-glucosamine 6-phosphate. N-Acetyl-D-glucosamine 6-phosphate <=> N-Acetyl-D-mannosamine 6-phosphate (R02087, EC 5.1.3.9). Catalysed by N-acylglucosamine-6-phosphate 2-epimerase: VAB027_2453.
  N-Acetyl-D-glucosamine 6-phosphate => D-Glucosamine 6-phosphate. N-Acetyl-D-glucosamine 6-phosphate + H2O <=> D-Glucosamine 6-phosphate + Acetate (R02059, EC 3.5.1.25). Catalysed by N-acetylglucosamine-6-phosphate deacetylase: nagA (VAB027_2455), nagA (VAB027_1680).
  N-Acetyl-D-glucosamine => N-Acetyl-D-glucosamine 6-phosphate. Protein N(pi)-phospho-L-histidine + N-Acetyl-D-glucosamine <=> Protein histidine + N-Acetyl-D-glucosamine 6-phosphate (R05199, EC 2.7.1.193). Catalysed by sugar PTS system EIIA component: crr (VAB027_1653); N-acetylglucosamine PTS system EIICBA or EIICB component: nagE (VAB027_1681).
  D-Glucosamine => D-Glucosamine 6-phosphate. ATP + D-Glucosamine <=> ADP + D-Glucosamine 6-phosphate (R01961, EC 2.7.1.8). Catalysed by glucosamine kinase: VAB027_3234.
  Chitin => Chitobiose. Chitin + H2O <=> Chitobiose + Chitin (R02334, EC 3.2.1.14). Catalysed by chitinase: VAB027_2592.
  Chitobiose => N-Acetyl-D-glucosamine. Chitobiose + H2O <=> 2 N-Acetyl-D-glucosamine (R00022, EC 3.2.1.52). Catalysed by beta-N-acetylhexosaminidase: nagZ (VAB027_3156); hexosaminidase: exo_I (VAB027_3235), chb (VAB027_2859).
  Chitobiose => N-Acetyl-D-glucosamine + N-Acetyl-alpha-D-glucosamine 1-phosphate. Chitobiose + Orthophosphate <=> N-Acetyl-D-glucosamine + N-Acetyl-alpha-D-glucosamine 1-phosphate (R09942, EC 2.4.1.280). Catalysed by N,N'-diacetylchitobiose phosphorylase: VAB027_3236.
  N-Acetylmuramic acid 6-phosphate <=> N-Acetyl-D-glucosamine 6-phosphate. (R)-Lactate + N-Acetyl-D-glucosamine 6-phosphate <=> N-Acetylmuramic acid 6-phosphate + H2O (R08555, EC 4.2.1.126). Catalysed by N-acetylmuramic acid 6-phosphate etherase: murQ (VAB027_3158), murQ (VAB027_3665).
  N-Acetylmuramate => N-Acetylmuramic acid 6-phosphate. N-Acetylmuramate + Protein N(pi)-phospho-L-histidine <=> N-Acetylmuramic acid 6-phosphate + Protein histidine (R08559, EC 2.7.1.192). Catalysed by sugar PTS system EIIA component: crr; N-acetylmuramic acid PTS system EIICB component: VAB027_3664.
  alpha-D-Glucose 6-phosphate <=> beta-D-Fructose 6-phosphate (R02740, EC 5.3.1.9). Catalysed by glucose-6-phosphate isomerase: VAB027_3459.
  alpha-D-Glucose 6-phosphate <=> D-Fructose 6-phosphate (R13199, EC 5.3.1.9). Catalysed by glucose-6-phosphate isomerase: VAB027_3459.
  D-Glucose 1-phosphate <=> ADP-glucose. ATP + D-Glucose 1-phosphate <=> Diphosphate + ADP-glucose (R00948, EC 2.7.7.27). Catalysed by glucose-1-phosphate adenylyltransferase: glgC (VAB027_2372), glgC (VAB027_477).
  D-Fructose => D-Fructose 6-phosphate. ATP + D-Fructose <=> ADP + D-Fructose 6-phosphate (R00760, EC 2.7.1.4). Catalysed by fructokinase: VAB027_510.
  D-Glucose => alpha-D-Glucose 6-phosphate. Protein N(pi)-phospho-L-histidine + D-Glucose <=> Protein histidine + alpha-D-Glucose 6-phosphate (R02738, EC 2.7.1.199). Catalysed by sugar PTS system EIIA component: crr; glucose PTS system EIICB or EIICBA component: ptsG (VAB027_2650).

[Other genes on the map]
  VAB027_2449: dihydrodipicolinate synthetase family protein [K01639; EC 4.1.3.3]
  VAB027_1609: nucleotide sugar dehydrogenase family protein [K02472; EC 1.1.1.336]
  VAB027_3592: 3-beta hydroxysteroid dehydrogenase/isomerase family protein [K15894; EC 4.2.1.115]

[Modules complete in this genome]
  UDP-Gal biosynthesis, Gal => UDP-Gal (M00554)
  UDP-GlcNAc biosynthesis, prokaryotes, Fru-6P => UDP-GlcNAc (M00909)
  UDP-MurNAc biosynthesis, Fru-6P => UDP-MurNAc (M00995)
